One subsystem of Path2Models BMID000000141659, a genome-scale metabolic model of Pseudoxanthomonas suwonensis (strain 11-1): 25 reactions and 15 genes.
The model assigns no subsystems; reactions are grouped by the KEGG pathway of their KEGG reaction, so a group may be only a fragment of its pathway. Arrows are two-way because the pipeline did not curate directions.

reaction | equation | compartment | EC | gene rule | PMID
5,10-Methylenetetrahydrofolate:dUMP C-methyltransferase | (6R)-5,10-methylenetetrahydrofolate + dUMP <-> dTMP + dihydrofolate(2-) | intracellular | 2.1.1.45 | Psesu_0548 | -
5,6,7,8-tetrahydrofolate:NAD+ oxidoreductase | H(+) + NADH(2-) + dihydrofolate(2-) <-> (6S)-5,6,7,8-tetrahydrofolate + NAD(+) | intracellular | 1.5.1.3 | Psesu_0549 | -
dihydrofolate:NAD+ oxidoreductase | H(+) + NADH(2-) + folate <-> dihydrofolate(2-) + NAD(+) | intracellular | 1.5.1.3 | Psesu_0549 | -
5,6,7,8-tetrahydrofolate:NADP+ oxidoreductase | H(+) + dihydrofolate(2-) + NADPH <-> NADP(+) + (6S)-5,6,7,8-tetrahydrofolate | intracellular | 1.5.1.3 | Psesu_0549 | -
dihydrofolate:NADP+ oxidoreductase | H(+) + NADPH + folate <-> dihydrofolate(2-) + NADP(+) | intracellular | 1.5.1.3 | Psesu_0549 | -
5-methyltetrahydrofolate:NADP+ oxidoreductase | H(+) + (6R)-5,10-methylenetetrahydrofolate + NADPH <-> 5-methyltetrahydrofolate(2-) + NADP(+) | intracellular | 1.5.1.20, 1.7.99.5 | Psesu_0492 | -
5-Methyltetrahydrofolate:L-homocysteine S-methyltransferase | L-methionine zwitterion + (6S)-5,6,7,8-tetrahydrofolate <-> homocysteine zwitterion + 5-methyltetrahydrofolate(2-) | intracellular | 2.1.1.13, 2.1.1.14 | Psesu_1798 or Psesu_1799 or Psesu_2487 | -
5-methyltetrahydrofolate:NAD+ oxidoreductase | H(+) + NADH(2-) + (6R)-5,10-methylenetetrahydrofolate <-> 5-methyltetrahydrofolate(2-) + NAD(+) | intracellular | 1.5.1.20 | Psesu_0492 | -
5-methyltetrahydrofolate:ferredoxin oxidoreductase | 2 H(+) + 2 reduced ferredoxin + (6R)-5,10-methylenetetrahydrofolate <-> 2 oxidized ferredoxin + 5-methyltetrahydrofolate(2-) | intracellular | 1.5.7.1 | Psesu_0492 | -
5,6,7,8-tetrahydrofolate:NAD+ oxidoreductase | 2 H(+) + 2 NADH(2-) + folate <-> (6S)-5,6,7,8-tetrahydrofolate + 2 NAD(+) | intracellular | 1.5.1.3 | Psesu_0549 | -
5,10-methylenetetrahydrofolate:NAD+ oxidoreductase | (6R)-5,10-methylenetetrahydrofolate + NAD(+) <-> NADH(2-) + (6R)-5,10-methenyltetrahydrofolate | intracellular | 1.5.1.15, 1.5.1.5 | Psesu_1406 | -
R04326 | H2O + N(1)-(5-phospho-D-ribosyl)glycinamide(1-) + (6R)-5,10-methenyltetrahydrofolate <-> 2 H(+) + N(2)-formyl-N(1)-(5-phospho-D-ribosyl)glycinamide(2-) + (6S)-5,6,7,8-tetrahydrofolate | intracellular | 2.1.2.2 | Psesu_1076 or Psesu_2134 | -
10-Formyltetrahydrofolate:5'-phosphoribosylglycinamide formyltransferase | H(+) + N(2)-formyl-N(1)-(5-phospho-D-ribosyl)glycinamide(2-) + (6S)-5,6,7,8-tetrahydrofolate <-> 10-formyltetrahydrofolate(2-) + N(1)-(5-phospho-D-ribosyl)glycinamide(1-) | intracellular | 2.1.2.2 | Psesu_1076 or Psesu_2134 or Psesu_0402 | -
10-Formyltetrahydrofolate:5'-phosphoribosyl-5-amino-4-imidazolecarboxamide formyltransferase | 10-formyltetrahydrofolate(2-) + 5-amino-1-(5-phospho-D-ribosyl)imidazole-4-carboxamide(2-) <-> 5-formamido-1-(5-phospho-D-ribosyl)imidazole-4-carboxamide(2-) + (6S)-5,6,7,8-tetrahydrofolate | intracellular | 2.1.2.3 | Psesu_0402 or Psesu_1076 or Psesu_2134 | -
5,10-Methylenetetrahydrofolate:glycine hydroxymethyltransferase | (6R)-5,10-methylenetetrahydrofolate + H2O + glycine <-> L-serine + (6S)-5,6,7,8-tetrahydrofolate | intracellular | 2.1.2.1 | Psesu_0616 or Psesu_0517 | -
S-aminomethyldihydrolipoylprotein:(6S)-tetrahydrofolate aminomethyltransferase (ammonia-forming) | NH4(+) + dihydrolipoylprotein + (6R)-5,10-methylenetetrahydrofolate <-> (6S)-5,6,7,8-tetrahydrofolate + S(8)-aminomethyldihydrolipoylprotein | intracellular | 2.1.2.10 | Psesu_0517 or Psesu_0616 | -
10-Formyltetrahydrofolate amidohydrolase | H2O + 10-formyltetrahydrofolate(2-) <-> H(+) + formate + (6S)-5,6,7,8-tetrahydrofolate | intracellular | 3.5.1.10 | Psesu_0065 | -
Formate:tetrahydrofolate ligase (ADP-forming) | ATP + formate + (6S)-5,6,7,8-tetrahydrofolate <-> 10-formyltetrahydrofolate(2-) + ADP + phosphate | intracellular | 3.5.4.9, 6.3.4.3 | Psesu_0402 or Psesu_1076 or Psesu_2134 | -
5,10-Methenyltetrahydrofolate 5-hydrolase (decyclizing) | H2O + (6R)-5,10-methenyltetrahydrofolate <-> H(+) + 10-formyltetrahydrofolate(2-) | intracellular | 3.5.4.9, 6.3.4.3 | Psesu_1406 | -
10-Formyltetrahydrofolate:L-methionyl-tRNA N-formyltransferase | (6S)-5,6,7,8-tetrahydrofolate + N-formylmethionyl-tRNA(fMet) <-> 10-formyltetrahydrofolate(2-) + Met-tRNA(Met) | intracellular | 2.1.2.9 | Psesu_0233 | -
5,6,7,8-tetrahydrofolate:NADP+ oxidoreductase | 2 H(+) + 2 NADPH + folate <-> 2 NADP(+) + (6S)-5,6,7,8-tetrahydrofolate | intracellular | 1.5.1.3 | Psesu_0549 | -
5,10-methylenetetrahydrofolate:NADP+ oxidoreductase | (6R)-5,10-methylenetetrahydrofolate + NADP(+) <-> (6R)-5,10-methenyltetrahydrofolate + NADPH | intracellular | 1.5.1.5 | Psesu_1406 | -
5-Formyltetrahydrofolate cyclo-ligase (ADP-forming) | H(+) + ATP + 5-Formyltetrahydrofolate <-> H(+) + (6R)-5,10-methenyltetrahydrofolate + ADP + phosphate | intracellular | 6.3.3.2 | Psesu_2643 | -
S-Aminomethyldihydrolipoylprotein:(6S)-tetrahydrofolate aminomethyltransferase (ammonia-forming) | H2O + (6R)-5,10-methenyltetrahydrofolate <-> H(+) + 5-Formyltetrahydrofolate | intracellular | 2.1.2.10 | Psesu_0517 | -
5,10-Methylenetetrahydrofolate:D-alanine 2-hydroxymethyltransferase | D-alanine zwitterion + (6R)-5,10-methylenetetrahydrofolate + H2O <-> 2-methylserine zwitterion + (6S)-5,6,7,8-tetrahydrofolate | intracellular | 2.1.2.7 | Psesu_0517 or Psesu_0616 | -

Genes: Psesu_1076, Psesu_2134, Psesu_0402, Psesu_0548, Psesu_0616, Psesu_0517, Psesu_1798, Psesu_1799, Psesu_2487, Psesu_0065, Psesu_0549, Psesu_0492, Psesu_1406, Psesu_2643, Psesu_0233

Subsystem: One carbon pool by folate